YL58 (AGStecher/OMM12-Resource): cob(II)yrinate a,c-diamide biosynthesis I (early cobalt insertion)
Organism: Blautia producta
6 reactions and 3 genes.

reaction | equation | compartment | EC | gene rule | PMID
S-Adenosyl-L-methionine:uroporphyrin-III C-methyltransferase | 2 S-Adenosyl-L-methionine + UroporphyrinogenIII <-> H+ + 2 S-Adenosyl-homocysteine + Precorrin 2 | cytosol | 2.1.1.107 | QQQ92853_1 | -
S-adenosyl-L-methionine:uroporphyrinogen-III C-methyltransferase | S-Adenosyl-L-methionine + UroporphyrinogenIII <-> H+ + S-Adenosyl-homocysteine + Precorrin 1 | cytosol | 2.1.1.107 | QQQ92853_1 | -
S-adenosyl-L-methionine:precorrin-1 C-methyltransferase | S-Adenosyl-L-methionine + Precorrin 1 <-> S-Adenosyl-homocysteine + Precorrin 2 | cytosol | 2.1.1.107 | QQQ92853_1 | -
S-adenosyl-L-methionine:cobalt-precorrin-5B (C1)-methyltransferase | S-Adenosyl-L-methionine + Cobalt-precorrin 5B <-> S-Adenosyl-homocysteine + Cobalt-precorrin 6 | cytosol | 2.1.1.195 | QQQ92830_1 | -
S-Adenosyl-L-methionine:uroporphyrin-III C-methyltransferase | NAD + Precorrin 2 -> 2 H+ + NADH + Sirohydrochlorin | cytosol | 1.3.1.76 | QQQ92853_1 | -
cobyrinate:L-glutamine amido-ligase (ADP-forming) | 2 H2O + 2 ATP + 2 L-Glutamine + Cobyrinate -> 2 Phosphate + 2 H+ + 2 ADP + 2 L-Glutamate + Cob(II)yrinate diamide | cytosol | 6.3.5.11 | QQQ92836_1 | -